Intracellular demand in an organism or community that the file does not name
Subsystem of iErom (maureencarey/paradigm), a genome-scale metabolic model of an organism or community that the file does not name. It holds 1 reaction.
The model file names no subsystems; reactions are grouped by the subsystem or pathway that their identifiers have in BiGG, VMH, KEGG or MetaCyc, so a group may be only a fragment of its pathway.

Boundary reactions, cytoplasm, leaves the system: biomass.